Alternate Carbon and Nitrogen source, Amines and Polyamines Metabolism in an organism or community that the file does not name
Subsystem of SRR9274705.asm1 (Gibbons-Lab/2021_microbiome_course_data), a genome-scale metabolic model of an organism or community that the file does not name. It holds 6 reactions and 1 gene.
The model file names no subsystems; reactions are grouped by the subsystem or pathway that their identifiers have in BiGG, VMH, KEGG or MetaCyc, so a group may be only a fragment of its pathway.

1. Betaine-aldehyde dehydrogenase, EC 1.2.1.8
   Betaine aldehyde + H2O + NADP+ → Glycine betaine + 2 H+ + NADPH  (cytosol)

2. CHOLINE-SULFATASE-RXN, EC 3.1.6.6
   Choline sulfate + H2O → Choline + H+ + Sulfate  (cytosol)
   Genes: k141_168_31

3. Carnitine 3 dehydrogenase
   L-Carnitine + NAD+ → 3 dehydrocarnitine + H+ + NADH  (cytosol)

4. 3 oxoacid CoA transferase  Succinyl CoA dehydrocarnitine
   3 dehydrocarnitine + Succinyl-CoA → 3 dehydrocarnitine coenzyme A + Succinate  (cytosol)

5. Glycine betaine CoA C acetyltransferase
   CoA + 3 dehydrocarnitine coenzyme A ⇌ Acetyl-CoA + Glycine betaine coenzyme A  (cytosol)

6. Glycine betaine CoA thioesterase
   Glycine betaine coenzyme A + H2O → CoA + Glycine betaine + H+  (cytosol)